Cardiolipin Biosynthesis CL(8:0/11:0/13:0/i-22:0) (SMP0226442)

Organism: Homo sapiens
Category: Metabolite Pathway / Metabolic

Description:
Cardiolipin (CL) is an important component of the inner mitochondrial membrane where it constitutes about 20% of the total lipid composition. It is essential for the optimal function of numerous enzymes that are involved in mitochondrial energy metabolism (Wikipedia). Cardiolipin biosynthesis occurs mainly in the mitochondria, but there also exists an alternative synthesis route for CDP-diacylglycerol that takes place in the endoplasmic reticulum. This second route may supplement this pathway. All membrane-localized enzymes are coloured dark green in the image. First, dihydroxyacetone phosphate (or glycerone phosphate) from glycolysis is used by the cytosolic enzyme glycerol-3-phosphate dehydrogenase [NAD(+)] to synthesize sn-glycerol 3-phosphate. Second, the mitochondrial outer membrane enzyme glycerol-3-phosphate acyltransferase esterifies an acyl-group to the sn-1 position of sn-glycerol 3-phosphate to form 1-acyl-sn-glycerol 3-phosphate (lysophosphatidic acid or LPA). Third, the enzyme 1-acyl-sn-glycerol-3-phosphate acyltransferase converts LPA into phosphatidic acid (PA or 1,2-diacyl-sn-glycerol 3-phosphate) by esterifying an acyl-group to the sn-2 position of the glycerol backbone. PA is then transferred to the inner mitochondrial membrane to continue cardiolipin synthesis. Fourth, magnesium-dependent phosphatidate cytidylyltransferase catalyzes the conversion of PA into CDP-diacylglycerol. Fifth, CDP-diacylglycerol--glycerol-3-phosphate 3-phosphatidyltransferase synthesizes phosphatidylglycerophosphate (PGP). Sixth, phosphatidylglycerophosphatase and protein-tyrosine phosphatase dephosphorylates PGP to form phosphatidylglycerol (PG). Last, cardiolipin synthase catalyzes the synthesis of cardiolipin by transferring a phosphatidyl group from a second CDP-diacylglycerol to PG. It requires a divalent metal cation cofactor.

Metabolites:
Dihydroxyacetone phosphate

References:
PMID 16678169, PMID 21173190, PMID 22409430, PMID 18238778